One subsystem of Zm_model_may_16_anaerobic_GF_2026_isobutanol (nnguyen3/Zmobilis-OptKnock), a genome-scale metabolic model of Zymomonas mobilis subsp. mobilis ZM4 = ATCC 31821: 1 reaction.

Boundary reactions, extracellular space, leaves the system: Isobutanol.

Subsystem: Exchange